# Nitrogen cycle - Lacimicrobium alkaliphilum
KEGG pathway lal01310
Organism: Lacimicrobium alkaliphilum (Prokaryotes > Bacteria > other Gammaproteobacteria > Lacimicrobium)
The steps and any description are KEGG's general ones. This genome's genes are matched to them by orthology.
Class: Pathway map

## Dissimilatory nitrate reduction, nitrate => ammonia (module M00530, complete in this genome)
1. Nitrate => Nitrite. Nitrite + Acceptor + H2O <=> Nitrate + Reduced acceptor (R00798, EC 1.7.99.-). Catalysed by nitrate reductase / nitrite oxidoreductase, alpha subunit: narZ (AT746_06820); nitrate reductase / nitrite oxidoreductase, beta subunit: narH (AT746_06825); assimilatory nitrate reductase catalytic subunit: AT746_08815; nitrate reductase gamma subunit: AT746_06835. Alternatively: Nitrate + Hydroquinone <=> Nitrite + Quinone + H2O (R09497, EC 1.7.5.1). Catalysed by nitrate reductase / nitrite oxidoreductase, alpha subunit: narZ; nitrate reductase / nitrite oxidoreductase, beta subunit: narH; nitrate reductase gamma subunit: AT746_06835.
2. Nitrite => Ammonia. Ammonia + 3 NAD+ + 2 H2O <=> Nitrite + 3 NADH + 3 H+ (R00787, EC 1.7.1.15). Catalysed by nitrite reductase (NADH) large subunit: AT746_08805; nitrite reductase (NADH) small subunit: AT746_08810.

## Further reactions
* Nitric oxide => Nitrous oxide. 2 Nitric oxide + 2 Ferrocytochrome c + 2 H+ <=> Nitrous oxide + 2 Ferricytochrome c + H2O (R00294, EC 1.7.2.5). Catalysed by nitric oxide reductase subunit B: AT746_07075.

## Modules complete in this genome
* Dissimilatory nitrate reduction, nitrate => ammonia (M00530)
